AGORA2 Escherichia coli STEC 94C: Ubiquinone and other terpenoid-quinone biosynthesis
Organism: Escherichia coli STEC 94C
28 reactions and 17 genes.

- 2-Octaprenyl-3-methyl-6-methoxy-1,4-benzoquinone + NADPH + O2 => H2O + NADP+ + 2-Octaprenyl-3-methyl-5-hydroxy-6-methoxy-1,4-benzoquinone in the cytosol. oxidoreductase (EC 1.14.13.-), encoded by 754083.3.756_16.peg.
- S-Adenosyl-L-methionine + 2-Octaprenyl-3-methyl-5-hydroxy-6-methoxy-1,4-benzoquinone <=> S-Adenosyl-L-homocysteine + Ubiquinone-8 in the cytosol. 3-demethylubiquinone-9 3-o-methyltransferase (EC 2.1.1.64), encoded by 754083.3.2553_11.peg or 754083.3.2553_11.peg.
- S-Adenosyl-L-homocysteine + Menaquinol 7 + NADP+ => 2-Demethylmenaquinone 7 + S-Adenosyl-L-methionine + NADPH in the cytosol. S-adenosylmethione,2-demthylmenaquinone methyltransferase (menaquinone 7), no gene assigned.
- 2-Demethylmenaquinone 7 + CO2 + NADH + Diphosphate => 1,4-Dihydroxy-2-naphthoate + all-trans-Heptaprenyl diphosphate + NAD+ in the cytosol. 1,4-dihydroxy-2-naphthoate polyprenyltransferase (EC 2.5.1.74), no gene assigned.
- 1,4-Dihydroxy-2-naphthoate + all-trans-Octaprenyl diphosphate => 2-Demethylmenaquinone 8 + CO2 + H+ + Diphosphate in the cytosol. 1,4-dihydroxy-2-naphthoate octaprenyltransferase, encoded by 754083.3.4533.peg.
- 2-Demethylmenaquinone 8 + S-Adenosyl-L-methionine <=> S-Adenosyl-L-homocysteine + H+ + Menaquinone 8 in the cytosol. S-adenosylmethione:2-demthylmenaquinone methyltransferase (menaquinone 8), encoded by 754083.3.4432.peg.
- 1,4-Dihydroxy-2-naphthoate + H+ + all-trans-Octaprenyl diphosphate => 2-Demethylmenaquinol 8 + CO2 + Diphosphate in the cytosol. 1,4-dihydroxy-2-naphthoate octaprenyltransferase (EC 2.5.1.74), no gene assigned.
- 2-Demethylmenaquinol 8 + S-Adenosyl-L-methionine => S-Adenosyl-L-homocysteine + H+ + Menaquinol 8 in the cytosol. S-adenosylmethione:2-demthylmenaquinole methyltransferase (menaquinone 8) (EC 2.1.1.163), no gene assigned.
- 2-Octaprenyl-3-methyl-5-hydroxy-6-methoxy-1,4-benzoquinol + S-Adenosyl-L-methionine => S-Adenosyl-L-homocysteine + H+ + Ubiquinol-8 in the cytosol. 3-Dimethylubiquinonol 3-methyltransferase (EC 2.1.1.64), no gene assigned.
- 2-Octaprenyl-6-hydroxyphenol + S-Adenosyl-L-methionine => 2-Octaprenyl-6-methoxyphenol + S-Adenosyl-L-homocysteine + H+ in the cytosol. 2-octaprenyl-6-hydroxyphenol methylase (EC 2.1.1.222, 2.1.1.64), encoded by 754083.3.2553_11.peg or 754083.3.2553_11.peg.
- 2-Octaprenyl-6-methoxyphenol + O2 => 2-Octaprenyl-6-methoxy-1,4-benzoquinone + H2O in the cytosol. 2-octaprenyl-6-methoxyphenol hydroxylase (EC 1.14.13.-), encoded by 754083.3.3307.peg.
- 2-Octaprenyl-6-methoxyphenol + 2 ATP + 3 H2O + NAD+ => 2-Octaprenyl-6-methoxy-1,4-benzoquinol + 2 ADP + 3 H+ + NADH + 2 phosphate in the cytosol. 2-octaprenyl-6-methoxyphenol hydroxylase (anaerobic) (EC 1.14.13.-), no gene assigned.
- 2-Octaprenyl-6-methoxy-1,4-benzoquinol + S-Adenosyl-L-methionine => 2-Octaprenyl-3-methyl-6-methoxy- 1,4-benzoquinol + S-Adenosyl-L-homocysteine + H+ in the cytosol. 2-Octaprenyl-6-methoxy-benzoquinol methylase (EC 2.1.1.201), no gene assigned.
- 2-Octaprenyl-3-methyl-6-methoxy- 1,4-benzoquinol + 2 ATP + 3 H2O + NAD+ => 2-Octaprenyl-3-methyl-5-hydroxy-6-methoxy-1,4-benzoquinol + 2 ADP + 3 H+ + NADH + 2 phosphate in the cytosol. 2-Octaprenyl-3-methyl-6-methoxy-1,4-benzoquinol hydroxylase (anaerobic) (EC 1.14.13.-), no gene assigned.
- chorismate => 4-hydroxybenzoate + Pyruvate in the cytosol. Chorismate pyruvate lyase (EC 4.1.3.40), encoded by 754083.3.4653_1.peg.
- 4-hydroxybenzoate + all-trans-Octaprenyl diphosphate => 3-Octaprenyl-4-hydroxybenzoate + Diphosphate in the cytosol. Hydroxybenzoate octaprenyltransferase (EC 2.5.1.39), encoded by 754083.3.4654_4.peg.
- 3-Octaprenyl-4-hydroxybenzoate + H+ => 2-Octaprenylphenol + CO2 in the cytosol. Octaprenyl-hydroxybenzoate decarboxylase (EC 4.1.1.-), encoded by 754083.3.4440_6.peg.
- 2-Octaprenylphenol + H+ + NADPH + O2 => 2-Octaprenyl-6-hydroxyphenol + H2O + NADP+ in the cytosol. R04987 (EC 1.14.13.-), encoded by 754083.3.3306.peg.
- 2-Octaprenylphenol + 2 ATP + 3 H2O + NAD+ => 2-Octaprenyl-6-hydroxyphenol + 2 ADP + 3 H+ + NADH + 2 phosphate in the cytosol. 2-Octaprenylphenol hydroxylase (anaerobic), no gene assigned.
- 2-Oxoglutarate + H+ + Isochorismate <=> 2-Succinyl-6-hydroxy-2,4-cyclohexadiene-1-carboxylate + CO2 + Pyruvate in the cytosol. 2 succinyl 6 hydroxy 2 4 cyclohexadiene 1 carboxylate synthase (EC 4.2.99.20, 2.2.1.9), no gene assigned.
- 2-Succinyl-6-hydroxy-2,4-cyclohexadiene-1-carboxylate => H2O + o-Succinylbenzoate in the cytosol. O-succinylbenzoate-CoA synthase (EC 4.2.1.-), encoded by 754083.3.2582.peg.
- ATP + CoA + o-Succinylbenzoate => AMP + Diphosphate + O-Succinylbenzoyl-CoA in the cytosol. o-succinylbenzoate-CoA ligase (EC 6.2.1.26), encoded by 754083.3.2581.peg.
- H+ + O-Succinylbenzoyl-CoA => 1,4-Dihydroxy-2-naphthoyl-CoA + H2O in the cytosol. 1,4-dihydroxy-2-naphthoyl-CoA synthase, encoded by BC19_RS13050.
- 1,4-Dihydroxy-2-naphthoyl-CoA + H2O => CoA + 1,4-Dihydroxy-2-naphthoate + H+ in the cytosol. 1,4-dihydroxy-2-naphthoyl-CoA hydrolase, encoded by 754083.3.1987.peg.
- O-Succinylbenzoyl-CoA => CoA + 1,4-Dihydroxy-2-naphthoate in the cytosol. naphthoate synthase (EC 4.1.3.36), encoded by 754083.3.2583.peg.
- chorismate <=> Isochorismate in the cytosol. isochorismate synthase (EC 5.4.99.6), encoded by 754083.3.2586.peg.
- 2-Oxoglutarate + H+ + Isochorismate => 2-Succinyl-5-enolpyruvyl-6-hydroxy-3-cyclohexene-1-carboxylate + CO2 in the cytosol. 2-succinyl-5-enolpyruvyl-6-hydroxy-3-cyclohexene-1-carboxylic-acid synthase (EC 2.2.1.9), encoded by 754083.3.2585.peg.
- 2-Succinyl-5-enolpyruvyl-6-hydroxy-3-cyclohexene-1-carboxylate => 2-Succinyl-6-hydroxy-2,4-cyclohexadiene-1-carboxylate + Pyruvate in the cytosol. 2-succinyl-6-hydroxy-2,4-cyclohexadiene-1-carboxylate synthase (EC 4.2.99.20), encoded by 754083.3.2584.peg.